Homologous recombination - Wolbachia endosymbiont of Drosophila willistoni
KEGG pathway wenw03440
Organism: Wolbachia endosymbiont of Drosophila willistoni (Prokaryotes > Bacteria > Alphaproteobacteria > Wolbachia)
Derived from the reference map by orthology, which does not show that the pathway is active here.
Only part of this genome's gene assignments is listed here.
Class: Genetic Information Processing > Replication and repair

Homologous recombination (HR) is essential for the accurate repair of DNA double-strand breaks (DSBs), potentially lethal lesions. HR takes place in the late S-G2 phase of the cell cycle and involves the generation of a single-stranded region of DNA, followed by strand invasion, formation of a Holliday junction, DNA synthesis using the intact strand as a template, branch migration and resolution. It is investigated that RecA/Rad51 family proteins play a central role. The breast cancer susceptibility protein Brca2 and the RecQ helicase BLM (Bloom syndrome mutated) are tumor suppressors that maintain genome integrity, at least in part, through HR.

Genes
pnp (ABL518_00415): polyribonucleotide nucleotidyltransferase [K00962; EC 2.7.7.8]
ruvC (ABL518_02665): crossover junction endodeoxyribonuclease RuvC [K01159; EC 3.1.21.10]
dnaG (ABL518_04425): DNA primase [K02316; EC 2.7.7.101]
dnaE (ABL518_05820): DNA polymerase III subunit alpha [K02337; EC 2.7.7.7]
dnaN (ABL518_00520): DNA polymerase III subunit beta [K02338; EC 2.7.7.7]
ABL518_05990: AAA family ATPase [K02341; EC 2.7.7.7]
dnaQ (ABL518_02490): DNA polymerase III subunit epsilon [K02342; EC 2.7.7.7]
dnaX (ABL518_00745): DNA polymerase III subunit gamma/tau [K02343; EC 2.7.7.7]
ssb (ABL518_05800): single-strand DNA-binding protein [K03111]
ruvA (ABL518_06395): Holliday junction branch migration protein RuvA [K03550]
ruvB (ABL518_06390): holliday junction DNA helicase RuvB [K03551; EC 5.6.2.4]
recA (ABL518_00805): recombination protein RecA [K03553]
recO (ABL518_03135): DNA repair protein RecO (recombination protein O) [K03584]
recF (ABL518_01815): DNA replication and repair protein RecF [K03629]
recG (ABL518_06015): ATP-dependent DNA helicase RecG [K03655; EC 5.6.2.4]
priA (ABL518_01390): primosomal protein N' (replication factor Y) (superfamily II helicase) [K04066; EC 5.6.2.4]
recJ (ABL518_04670): single-stranded-DNA-specific exonuclease [K07462; EC 3.1.-.-]
